model_1 (rafaefarrukh/BSc_Thesis): Nucleotide Metabolism
Organism: an organism or community that the file does not name
8 reactions and 7 genes.
The model file names no subsystems; reactions are grouped by the subsystem or pathway that their identifiers have in BiGG, VMH, KEGG or MetaCyc, so a group may be only a fragment of its pathway.

- AMP + Inorganic triphosphate <=> ADP + Diphosphate in the cytosol. Adenylate kinase (Inorganic triphosphate) (EC 2.7.4.3), encoded by BHNFPM_00177. MetaNetX MNXR95451.
- ATP + Pyridoxamine => ADP + H+ + Pyridoxamine 5'-phosphate in the cytosol. ATP pyridoxal 5'-phosphotransferase, encoded by BHNFPM_04219.
- CMP + H2O + H+ => Ammonium + UMP in the cytosol. CMP deaminase (EC 3.5.4.12), encoded by BHNFPM_03004. MetaNetX MNXR96803.
- ATP + Ammonium + UTP => ADP + CTP + 2 H+ + Phosphate in the cytosol. CTP synthase  NH3 (EC 6.3.4.2), encoded by BHNFPM_04185. Rhea 16597, 16598; KEGG R00571; MetaNetX MNXR96944.
- 5-Methylcytosine + H2O + H+ => Ammonium + Thymine in the cytosol. 5-Methylcytosine aminohydrolase (EC 3.5.4.1), encoded by BHNFPM_00030. Rhea 30759, 30760; KEGG R01411; MetaNetX MNXR101425.
- DTTP + NAD+ <=> DTDP + H+ + NADP+ in the cytosol. NAD kinase dTTP, encoded by BHNFPM_01742.
- Cytidine + Phosphate => Cytosine + Alpha-D-Ribose 1-phosphate in the cytosol. Pyrimidine-nucleoside phosphorylase (cytosine), encoded by BHNFPM_02780. Closed in the default model.
- Phosphate + Uridine => Alpha-D-Ribose 1-phosphate + Uracil in the cytosol. Pyrimidine-nucleoside phosphorylase (uracil), encoded by BHNFPM_02780.

Genes: BHNFPM_00177, BHNFPM_04219, BHNFPM_03004, BHNFPM_04185, BHNFPM_00030, BHNFPM_01742, BHNFPM_02780